# Styrene degradation - Thauera humireducens SgZ-1
KEGG pathway thu00643
Organism: Thauera humireducens SgZ-1 (Prokaryotes > Bacteria > Betaproteobacteria > Thauera)
Projected from a reference pathway through KEGG orthologs, so not all of it need apply to this organism.
Class: Metabolism > Xenobiotics biodegradation and metabolism

Reactions:
  Acrylamide => Acrylic acid. Acrylic acid + Ammonia <=> Acrylamide + H2O (R05551, EC 3.5.1.4). Catalysed by amidase: AC731_008465, amiE (AC731_016300).
  3-Vinylcatechol => 2-Hydroxy-6-oxoocta-2,4,7-trienoate. 3-Vinylcatechol + Oxygen <=> 2-Hydroxy-6-oxoocta-2,4,7-trienoate (R05404, EC 1.13.11.2). Catalysed by catechol 2,3-dioxygenase: AC731_001790.
  Phenylacetaldehyde => Phenylacetic acid. Phenylacetaldehyde + NAD+ + H2O <=> Phenylacetic acid + NADH + H+ (R02536, EC 1.2.1.39). Catalysed by phenylacetaldehyde dehydrogenase: AC731_017195.
  2-Phenylacetamide => Phenylacetic acid. 2-Phenylacetamide + H2O <=> Phenylacetic acid + Ammonia (R02540, EC 3.5.1.4). Catalysed by amidase: AC731_008465, amiE.

Other genes on the map:
  AC731_008505: ketoacid CoA transferase [K28229; EC 4.1.-.-]
